AGORA 1.03 Fusobacterium periodonticum 2_1_31: Pyrimidine catabolism
Organism: Fusobacterium periodonticum 2_1_31
3 reactions and 3 genes.

- dCMP + H2O + H+ <-> dUMP + Ammonium in the cytosol. DCMP Deaminase (EC 3.5.4.12), encoded by 469599.3.peg.2073.
- dUTP + H2O -> dUMP + H+ + Diphosphate in the cytosol. DUTP Diphosphatase (EC 3.6.1.-, 3.6.1.23, 3.6.1.9), encoded by 469599.3.peg.751.
- H2O + P1,P4-Bis(5-uridyl) tetraphosphate; UppppU <-> 2 H+ + UMP + UTP in the cytosol. P1,P4-Bis(5-nucleosyl)-tetraphosphate nucleotidohydrolase, encoded by 469599.3.peg.1158.